AGORA2 Lactobacillus reuteri ERR2221127: Propanoate metabolism
Organism: Lactobacillus reuteri ERR2221127
3 reactions and 2 genes.
Reactions are grouped by the subsystem they have in other AGORA2 strains.

1. 1,3-propanediol dehydrogenase (13PPDH), EC 1.1.1.202
   3-Hydroxypropanal + proton + Nicotinamide adenine dinucleotide - reduced -> Propane-1,3-diol + Nicotinamide adenine dinucleotide  (cytoplasm)

2. Phosphate acetyltransferase (PTA2), EC 2.3.1.8
   hydrogenphosphate + Propanoyl-CoA -> Coenzyme A + Propanoyl phosphate  (cytoplasm)
   Genes: ERR2221127.contigs.RAST.CDS.1703

3. Propionate kinase (PPAKr), EC 2.7.2.1
   ADP + Propanoyl phosphate <-> ATP + Propionate  (cytoplasm)
   Genes: ERR2221127.contigs.RAST.CDS.1717

Genes: ERR2221127.contigs.RAST.CDS.1717, ERR2221127.contigs.RAST.CDS.1703